De Novo Triacylglycerol Biosynthesis TG(18:3(6Z,9Z,12Z)/20:0/20:3(8Z,11Z,14Z)) (SMP0090945, PW091965)

Organism: Rattus norvegicus
Category: Metabolic

Description
A triglyceride (TG, triacylglycerol, TAG, or triacylglyceride) is an ester derived from glycerol and three fatty acids. Triglycerides are the main constituents of body fat in humans and other animals, as well as vegetable fat. They are also present in the blood to enable the bidirectional transference of adipose fat and blood glucose from the liver, and are a major component of human skin oils (Wikipedia). De novo biosynthesis of triglycerides is also known as the phosphatidic acid pathway, and it is mainly associated with the liver and adipose tissue. All membrane-localized enzymes are coloured dark green in the image. First, dihydroxyacetone phosphate (or glycerone phosphate) from glycolysis is used by the cytosolic enzyme glycerol-3-phosphate dehydrogenase [NAD(+)] to synthesize sn-glycerol 3-phosphate. Second, the mitochondrial outer membrane enzyme glycerol-3-phosphate acyltransferase esterifies an acyl-group to the sn-1 position of sn-glycerol 3-phosphate to form 1-acyl-sn-glycerol 3-phosphate (lysophosphatidic acid or LPA). The next three steps are localized to the endoplasmic reticulum membrane. The enzyme 1-acyl-sn-glycerol-3-phosphate acyltransferase converts LPA into phosphatidic acid (1,2-diacyl-sn-glycerol 3-phosphate) by esterifying an acyl-group to the sn-2 position of the glycerol backbone. Next, magnesium-dependent phosphatidate phosphatase catalyzes the conversion of phosphatidic acid into diacylglycerol. Last, the enzyme diacylglycerol O-acyltransferase synthesizes triacylglycerol from diacylglycerol and a fatty acyl-CoA.

Steps
1. NADH + Dihydroxyacetone phosphate + Hydrogen Ion => NAD + Glycerol 3-phosphate; catalyst: Glycerol-3-phosphate dehydrogenase [NAD(+)], cytoplasmic (Gpd1l)
2. gamma-Linolenoyl-CoA + Glycerol 3-phosphate => Coenzyme A + LPA(18:3(6Z,9Z,12Z)/0:0); catalyst: Glycerol-3-phosphate acyltransferase 2, mitochondrial (Gpat2)
3. Transport: LPA(18:3(6Z,9Z,12Z)/0:0) [Mitochondrial Outer Membrane] => LPA(18:3(6Z,9Z,12Z)/0:0) [Endoplasmic Reticulum Membrane]
4. Eicosanoyl-CoA + LPA(18:3(6Z,9Z,12Z)/0:0) => Coenzyme A + PA(18:3(6Z,9Z,12Z)/20:0); catalyst: 1-acylglycerol-3-phosphate O-acyltransferase 1
5. Water + PA(18:3(6Z,9Z,12Z)/20:0) => DG(18:3(6Z,9Z,12Z)/20:0/0:0) + Phosphate; catalyst: Lipin 2
6. DG(18:3(6Z,9Z,12Z)/20:0/0:0) + Dihomo-gamma-Linolenoyl-CoA => Coenzyme A + TG(18:3(6Z,9Z,12Z)/20:0/20:3(8Z,11Z,14Z)); catalyst: Diacylglycerol O-acyltransferase (Dgat1)

Linked pathways
Glycolysis via Dihydroxyacetone phosphate

Proteins
Glycerol-3-phosphate dehydrogenase [NAD(+)] (Gpd1l, D3ZAP9); Glycerol-3-phosphate acyltransferase 2, mitochondrial (Gpat2, D3ZI76); 1-acylglycerol-3-phosphate O-acyltransferase 1; Lipin 2; Diacylglycerol O-acyltransferase 1 (Dgat1, Q9ERM3)

Metabolites
Coenzyme A; DG(18:3(6Z,9Z,12Z)/20:0/0:0); Dihomo-gamma-Linolenoyl-CoA; Dihydroxyacetone phosphate; Eicosanoyl-CoA; Glycerol 3-phosphate; Hydrogen Ion; LPA(18:3(6Z,9Z,12Z)/0:0); NAD; NADH; PA(18:3(6Z,9Z,12Z)/20:0); Phosphate; TG(18:3(6Z,9Z,12Z)/20:0/20:3(8Z,11Z,14Z)); Water; gamma-Linolenoyl-CoA